Nucleotide Salvage Pathway in Bacillus subtilis subsp. subtilis str. 168
Subsystem of th2_transposed_filled_constrained (YahyaFarooqi/AntiGEM), a genome-scale metabolic model of Bacillus subtilis subsp. subtilis str. 168. It holds 28 reactions and 21 genes.
The model file names no subsystems; reactions are grouped by the subsystem or pathway that their identifiers have in BiGG, VMH, KEGG or MetaCyc, so a group may be only a fragment of its pathway.

1. Adenosine kinase, EC 2.7.1.74, 2.7.1.20
   Adenosine + ATP → ADP + AMP + H+  (cytosol)
   Genes: dck

2. Adenylate kinase, EC 2.7.4.3
   AMP + ATP ⇌ 2 ADP  (cytosol)
   Genes: adk

3. ATP:cytidine 5'-phosphotransferase, EC 2.7.1.48, 2.7.1.213
   ATP + Cytidine → ADP + CMP + H+  (cytosol)
   Genes: udk

4. Cytidylate kinase (CMP), EC 2.7.4.25, 2.7.4.14
   ATP + CMP ⇌ ADP + CDP  (cytosol)
   Genes: cmk

5. Nucleoside-diphosphate kinase (ATP:CDP), EC 2.7.4.6
   ATP + CDP ⇌ ADP + CTP  (cytosol)
   Genes: ndk

6. Ribonucleoside-diphosphate reductase (CDP), EC 1.17.4.1
   CDP + Reduced thioredoxin → DCDP + H2O + Oxidized thioredoxin  (cytosol)
   Genes: nrdE and nrdF and nrdI

7. Nucleoside-diphosphate kinase (ATP:dCDP), EC 2.7.4.6
   ATP + DCDP ⇌ ADP + DCTP  (cytosol)
   Genes: ndk

8. Deoxyguanylate kinase (dGMP:ATP), EC 2.7.4.13, 2.7.4.12, 2.7.4.8
   ATP + DGMP ⇌ ADP + DGDP  (cytosol)
   Genes: gmk

9. Nucleoside-diphosphate kinase (ATP:dGDP), EC 2.7.4.6
   ATP + DGDP ⇌ ADP + DGTP  (cytosol)
   Genes: ndk

10. Deoxyuridine kinase (ATP:Deoxyuridine), EC 2.7.1.145, 2.7.1.21
   ATP + Deoxyuridine → ADP + DUMP + H+  (cytosol)
   Genes: tdk

11. Thymidylate synthase, EC 2.1.1.45
   DUMP + 5,10-Methylenetetrahydrofolate → 7,8-Dihydrofolate + DTMP  (cytosol)
   Genes: thyA or thyB

12. DTMP kinase, EC 2.7.4.13, 2.7.4.12, 2.7.4.9
   ATP + DTMP ⇌ ADP + DTDP  (cytosol)
   Genes: tmk

13. Nucleoside-diphosphate kinase (ATP:dTDP), EC 2.7.4.6
   ATP + DTDP ⇌ ADP + DTTP  (cytosol)
   Genes: ndk

14. 5'-nucleotidase (dTMP), EC 3.1.3.35, 3.1.3.89, 3.1.3.5
   DTMP + H2O → Phosphate + Thymidine  (cytosol)
   Genes: yfkN

15. Thymidine phosphorylase, EC 2.4.2.4, 2.4.2.2
   Phosphate + Thymidine ⇌ 2-Deoxy-D-ribose 1-phosphate + Thymine  (cytosol)
   Genes: pdp

16. Purine-nucleoside phosphorylase (Deoxyadenosine), EC 2.4.2.1
   Deoxyadenosine + Phosphate ⇌ 2-Deoxy-D-ribose 1-phosphate + Adenine  (cytosol)
   Genes: deoD or pupG

17. Purine-nucleoside phosphorylase (Deoxyguanosine), EC 2.4.2.1, 2.4.2.4
   Deoxyguanosine + Phosphate ⇌ 2-Deoxy-D-ribose 1-phosphate + Guanine  (cytosol)
   Genes: deoD or pupG

18. Guanine phosphoribosyltransferase, EC 2.4.2.8, 2.4.2.7, 2.4.2.22
   Guanine + 5-Phospho-alpha-D-ribose 1-diphosphate ⇌ GMP + Diphosphate  (cytosol)
   Genes: hprT

19. Guanylate kinase (GMP:ATP), EC 2.7.4.8
   ATP + GMP ⇌ ADP + GDP  (cytosol)
   Genes: gmk

20. Purine-nucleoside phosphorylase (Adenosine), EC 2.4.2.1
   Adenosine + Phosphate ⇌ Adenine + Alpha-D-Ribose 1-phosphate  (cytosol)
   Genes: pupG or deoD

21. Nucleoside-diphosphate kinase (ATP:GDP), EC 2.7.4.6
   ATP + GDP ⇌ ADP + GTP  (cytosol)
   Genes: ndk

22. Nucleoside-diphosphate kinase (ATP:UDP), EC 2.7.4.6
   ATP + UDP ⇌ ADP + UTP  (cytosol)
   Genes: ndk

23. Nicotinate-nucleotide adenylyltransferase, EC 2.7.7.18, 2.7.7.1
   ATP + H+ + Nicotinate D-ribonucleotide ⇌ Deamino-NAD+ + Diphosphate  (cytosol)
   Genes: nadD

24. Ribonucleoside-diphosphate reductase (UDP), EC 1.17.4.1
   Reduced thioredoxin + UDP → DUDP + H2O + Oxidized thioredoxin  (cytosol)
   Genes: nrdE and nrdF and nrdI

25. Xanthine phosphoribosyltransferase, EC 2.4.2.8, 2.4.2.22
   5-Phospho-alpha-D-ribose 1-diphosphate + Xanthine → Diphosphate + Xanthosine 5'-phosphate  (cytosol)
   Genes: xpt

26. UMP kinase, EC 2.7.4.4, 2.7.4.22, 2.7.4.14
   ATP + UMP → ADP + UDP  (cytosol)
   Genes: cmk or pyrH

27. Ribonucleoside-diphosphate reductase (ADP), EC 1.17.4.1
   ADP + Reduced thioredoxin → DADP + H2O + Oxidized thioredoxin  (cytosol)
   Genes: nrdE and nrdF and nrdI

28. Nucleoside-diphosphate kinase (ATP:dADP), EC 2.7.4.6
   ATP + DADP ⇌ ADP + DATP  (cytosol)
   Genes: ndk

Genes: dck, adk, udk, cmk, gmk, tmk, tdk, hprT, ndk, nadD, nrdE, nrdF, nrdI, pdp, thyA, thyB, yfkN, xpt, pyrH, pupG, deoD